A KEGG organism pathway
Organism: Campylobacter fetus subsp. venerealis cfvi03/293 (Prokaryotes > Bacteria > Campylobacterota > Campylobacter)
Projected from a reference pathway through KEGG orthologs, so not all of it need apply to this organism.

Genes
* ctsD (CFVI03293_0752): general secretion pathway protein D [K02453]
* ctsE (CFVI03293_0749): transformation system, type II secretion system ATPase CtsE [K02454; EC 7.4.2.8]
* ctsF (CFVI03293_0748): general secretion pathway protein F [K02455]
* secA (CFVI03293_0574): preprotein translocase, SecA subunit [K03070; EC 7.4.2.8]
* secD (CFVI03293_0695): preprotein translocase subunit SecD [K03072]
* secE (CFVI03293_1362): preprotein translocase subunit SecE [K03073]
* secF (CFVI03293_0696): preprotein translocase subunit SecF [K03074]
* secG (CFVI03293_1838): preprotein translocase subunit SecG [K03075]
* secY (CFVI03293_0052): preprotein translocase subunit SecY [K03076]
* ffh (CFVI03293_0996): signal recognition particle protein [K03106; EC 3.6.5.4]
* ftsY (CFVI03293_0495): fused signal recognition particle receptor [K03110]
* tatC (CFVI03293_1117): sec-independent protein translocase protein TatC [K03118]
* CFVI03293_1267: type IV secretion system protein VirB11 [K03196; EC 7.4.2.8]
* CFVI03293_B0027: type IV secretion system protein VirB11 [K03196; EC 7.4.2.8]
* CFVI03293_1276: type IV secretion system protein, fused VirB3\/VirB4 [K03199; EC 7.4.2.8]
* CFVI03293_B0035: type IV secretion system protein, fused VirB3\/VirB4 [K03199; EC 7.4.2.8]
* CFVI03293_1266: type IV secretion system, coupling protein VirD4 [K03205; EC 7.4.2.8]
* CFVI03293_B0026: type IV secretion system protein VirD4 [K03205; EC 7.4.2.8]
* yajC (CFVI03293_0694): preprotein translocase subunit YajC [K03210]
* oxaA (CFVI03293_0551): YidC/Oxa1 family membrane protein insertase [K03217]
* sapF (CFVI03293_0479): outer membrane protein [K12340]

This pathway is Bacterial secretion system - Campylobacter fetus subsp. venerealis cfvi03/293.
KEGG pathway cfv03070
Class: Environmental Information Processing > Membrane transport
